Peptidoglycan biosynthesis in Rhodanobacter sp. 2APBS1
Subsystem of Path2Models BMID000000142658, a genome-scale metabolic model of Rhodanobacter sp. 2APBS1. It holds 14 reactions and 10 genes.
The model assigns no subsystems; reactions are grouped by the KEGG pathway of their KEGG reaction, so a group may be only a fragment of its pathway. Arrows are two-way because the pipeline did not curate directions.

- H(+) + UDP-N-acetylmuramoyl-L-alanyl-D-glutamyl-6-carboxy-L-lysyl-D-alanyl-D-alanine + ADP + phosphate ⇌ UDP-N-acetylmuramoyl-L-alanyl-D-gamma-glutamyl-meso-2,6-diaminoheptanedioate(4-) + ATP + D-alanyl-D-alanine in the intracellular. UDP-N-acetylmuramoyl-L-alanyl-D-glutamyl-meso-2,6-diaminoheptanedioate:D-alanyl-D-alanine ligase(ADP-forming) (EC 6.3.2.10, 6.3.2.15), encoded by R2APBS1_3272.
- H(+) + D-alanyl-D-alanine + ADP + phosphate ⇌ 2 D-alanine zwitterion + ATP in the intracellular. D-alanine:D-alanine ligase (ADP-forming) (EC 6.3.2.4), encoded by R2APBS1_3267.
- H(+) + ADP + UDP-N-acetyl-alpha-D-muramoyl-L-alanyl-gamma-D-glutamyl-L-lysyl-D-alanyl-D-alanine + phosphate ⇌ ATP + D-alanyl-D-alanine + UDP-N-acetylmuramoyl-L-alanyl-D-gamma-glutamyl-L-lysine(3-) in the intracellular. UDP-N-acetylmuramoyl-L-alanyl-D-glutamyl-L-lysine:alanyl-D-alanine ligase (ADP-forming) (EC 6.3.2.10), encoded by R2APBS1_3272.
- H(+) + UDP-N-acetylmuramoyl-L-alanyl-D-gamma-glutamyl-meso-2,6-diaminoheptanedioate(4-) + ADP + phosphate ⇌ ATP + meso-2,6-diaminopimelic acid dizwitterion + UDP-N-acetylmuramoyl-L-alanyl-D-glutamate(4-) in the intracellular. UDP-N-acetylmuramoyl-L-alanyl-D-glutamate:(L)-meso-2,6-diaminoheptanedioate gamma-ligase (ADP-forming) (EC 6.3.2.13), encoded by R2APBS1_3273.
- H(+) + ADP + phosphate + UDP-N-acetylmuramoyl-L-alanyl-D-glutamate(4-) ⇌ UDP-N-acetylmuramoyl-L-alaninate(3-) + ATP + D-glutamate in the intracellular. UDP-N-acetylmuramoyl-L-alanine:D-glutamate ligase(ADP-forming) (EC 6.3.2.9), encoded by R2APBS1_3189.
- H(+) + UDP-N-acetylmuramoyl-L-alaninate(3-) + ADP + phosphate ⇌ ATP + L-alanine zwitterion + UDP-N-acetyl-alpha-D-muramate in the intracellular. UDP-N-acetylmuramate:L-alanine ligase (ADP-forming) (EC 6.3.2.8), encoded by R2APBS1_3268.
- H(+) + NADH(2-) + UDP-N-acetyl-3-O-(1-carboxylatovinyl)-alpha-D-glucosamine ⇌ UDP-N-acetyl-alpha-D-muramate + NAD(+) in the intracellular. UDP-N-acetylmuramate:NADP+ oxidoreductase (EC 1.1.1.158), encoded by R2APBS1_2417.
- H(+) + UDP-N-acetyl-3-O-(1-carboxylatovinyl)-alpha-D-glucosamine + NADPH ⇌ NADP(+) + UDP-N-acetyl-alpha-D-muramate in the intracellular. UDP-N-acetylmuramate:NADP+ oxidoreductase (EC 1.1.1.158), encoded by R2APBS1_2417.
- H2O + Undecaprenyl diphosphate ⇌ H(+) + ditrans,octacis-undecaprenyl phosphate + phosphate in the intracellular. undecaprenyl-diphosphate phosphohydrolase (EC 3.6.1.27), encoded by R2APBS1_0075.
- undecaprenyldiphosphonato-N-acetylmuramoyl-L-alanyl-D-gamma-glutamyl-L-lysyl-D-alanyl-D-alanine + UMP(2-) ⇌ UDP-N-acetyl-alpha-D-muramoyl-L-alanyl-gamma-D-glutamyl-L-lysyl-D-alanyl-D-alanine + ditrans,octacis-undecaprenyl phosphate in the intracellular. UDPMurAc(oyl-L-Ala-D-gamma-Glu-L-Lys-D-Ala-D-Ala):undecaprenyl-phosphate phospho-N-acetylmuramoyl-pentapeptide-transferase (EC 2.7.8.13), encoded by R2APBS1_3271.
- UDP-N-acetylmuramoyl-L-alanyl-D-glutamyl-6-carboxy-L-lysyl-D-alanyl-D-alanine + ditrans,octacis-undecaprenyl phosphate ⇌ N-acetylmuramoyl-L-alanyl-D-glutamyl-meso-2,6-diaminopimelyl-D-alanyl-D-alanine-diphosphoundecaprenol + UMP(2-) in the intracellular. UDP-N-acetylmuramoyl-L-alanyl-gamma-D-glutamyl-meso-2,6-diaminopimeloyl-D-alanyl-D-alanine:undecaprenyl-phosphate phospho-N-acetylmuramoyl-pentapeptide-transferase (EC 2.7.8.13), encoded by R2APBS1_3271.
- H(+) + N-acetylmuramoyl-L-alanyl-D-glutamyl-meso-2,6-diaminopimelyl-D-alanyl-D-alanine-diphosphoundecaprenyl-N-acetylglucosamine + UDP ⇌ N-acetylmuramoyl-L-alanyl-D-glutamyl-meso-2,6-diaminopimelyl-D-alanyl-D-alanine-diphosphoundecaprenol + UDP-N-acetyl-alpha-D-glucosamine(2-) in the intracellular. UDP-N-acetyl-D-glucosamine:undecaprenyl-diphospho-N-acetylmuramoyl-L-alanyl-gamma-D-glutamyl-meso-2,6-diaminopimeloyl-D-alanyl-D-alanine 4-beta-N-acetylglucosaminlytransferase (EC 2.4.1.227), encoded by R2APBS1_3269.
- UDP-N-acetyl-alpha-D-glucosamine(2-) + phosphoenolpyruvate ⇌ UDP-N-acetyl-3-O-(1-carboxylatovinyl)-alpha-D-glucosamine + phosphate in the intracellular. Phosphoenolpyruvate:UDP-N-acetyl-D-glucosamine 1-carboxyvinyl-transferase (EC 2.5.1.7), encoded by R2APBS1_3130.
- H(+) + undecaprenyldiphosphonato-N-acetyl-(N-acetylglucosaminyl)muramoyl-L-alanyl-gamma-D-glutamyl-L-lysyl-D-alanyl-D-alanine + UDP ⇌ undecaprenyldiphosphonato-N-acetylmuramoyl-L-alanyl-D-gamma-glutamyl-L-lysyl-D-alanyl-D-alanine + UDP-N-acetyl-alpha-D-glucosamine(2-) in the intracellular. UDP-N-acetyl-D-glucosamine:N-acetyl-alpha-D-muramyl(oyl-L-Ala-gamma-D-Glu-L-Lys-D-Ala-D-Ala)-diphosphoundecaprenol 4-beta-N-acetylglucosaminlytransferase (EC 2.4.1.227), encoded by R2APBS1_3269.

Genes: R2APBS1_3272, R2APBS1_3273, R2APBS1_3268, R2APBS1_3189, R2APBS1_3267, R2APBS1_3130, R2APBS1_2417, R2APBS1_0075, R2APBS1_3269, R2APBS1_3271